A KEGG organism pathway
Organism: Stenotrophomonas maltophilia R551-3 (Prokaryotes > Bacteria > other Gammaproteobacteria > Stenotrophomonas)
Projected from a reference pathway through KEGG orthologs, so not all of it need apply to this organism.

Reactions
3-Oxoadipyl-CoA => Succinyl-CoA + Acetyl-CoA. Succinyl-CoA + Acetyl-CoA <=> CoA + 3-Oxoadipyl-CoA (R00829, EC 2.3.1.16). Catalysed by acetyl-CoA acyltransferase: Smal_1653.
2-Carboxy-2,5-dihydro-5-oxofuran-2-acetate <=> 2-Oxo-2,3-dihydrofuran-5-acetate. 2-Carboxy-2,5-dihydro-5-oxofuran-2-acetate <=> 2-Oxo-2,3-dihydrofuran-5-acetate + CO2 (R03470, EC 4.1.1.44). Catalysed by 4-carboxymuconolactone decarboxylase: Smal_0161.
3-Hydroxypimeloyl-CoA => 3-Oxopimeloyl-CoA. 3-Hydroxypimeloyl-CoA + NAD+ <=> 3-Oxopimeloyl-CoA + NADH + H+ (R05305, EC 1.1.1.35). Catalysed by 3-hydroxyacyl-CoA dehydrogenase / enoyl-CoA hydratase / 3-hydroxybutyryl-CoA epimerase: Smal_2982; 3-hydroxyacyl-CoA dehydrogenase: Smal_1654.
3-Oxopimeloyl-CoA => Glutaryl-CoA. 3-Oxopimeloyl-CoA + CoA <=> Glutaryl-CoA + Acetyl-CoA (R05586, EC 2.3.1.16). Catalysed by acetyl-CoA acyltransferase: Smal_1653.
Glutaryl-CoA => Crotonoyl-CoA. Glutaryl-CoA + Electron-transferring flavoprotein <=> Crotonoyl-CoA + Reduced electron-transferring flavoprotein + CO2 (R02488, EC 1.3.8.6). Catalysed by glutaryl-CoA dehydrogenase: Smal_0159.
Crotonoyl-CoA => (S)-3-Hydroxybutanoyl-CoA. (S)-3-Hydroxybutanoyl-CoA <=> Crotonoyl-CoA + H2O (R03026, EC 4.2.1.17). Catalysed by 3-hydroxyacyl-CoA dehydrogenase / enoyl-CoA hydratase / 3-hydroxybutyryl-CoA epimerase: Smal_2982.
Acetoacetyl-CoA => Acetyl-CoA. 2 Acetyl-CoA <=> CoA + Acetoacetyl-CoA (R00238, EC 2.3.1.16, 2.3.1.9). Catalysed by acetyl-CoA C-acetyltransferase: Smal_0128, Smal_2955; acetyl-CoA acyltransferase: Smal_1653.

This pathway is Benzoate degradation - Stenotrophomonas maltophilia R551-3.
KEGG pathway smt00362
Class: Metabolism > Xenobiotics biodegradation and metabolism
